A KEGG organism pathway
Organism: Prochlorococcus marinus MIT 9215 (Prokaryotes > Bacteria > Cyanobacteriota > Prochlorococcus)
Projected from a reference pathway through KEGG orthologs, so not all of it need apply to this organism.

Genes
  mfd (P9215_10621): Transcriptional-repair coupling factor [K03723; EC 5.6.2.4]
  uvrA (P9215_19841): Excinuclease ATPase subunit [K03701]
  uvrB (P9215_19221): Excinuclease ABC subunit B (UvrB) [K03702]
  uvrC (P9215_10101): Excinuclease ABC subunit C (UvrC) [K03703]
  uvrD (P9215_03291): UvrD/REP helicase [K03657; EC 5.6.2.4]
  polA (P9215_13441): DNA polymerase I [K02335; EC 2.7.7.7]

Name of this pathway: Nucleotide excision repair - Prochlorococcus marinus MIT 9215
KEGG pathway pmh03420
Class: Genetic Information Processing > Replication and repair
